One subsystem of AGORA2 Escherichia coli DEC4F, a genome-scale metabolic model of Escherichia coli DEC4F, version 2.01: 12 reactions and 24 genes.

1. Alanyl Aminopeptidase (Cys-Gly), EC 3.4.11.1, 3.4.11.2, 3.4.11.23, 3.4.13.-, 3.4.13.18
   L-cysteinylglycine + H2O → L-cysteine + Glycine  (cytosol)
   Genes: (WP_001018194.1 or BC56_RS00085) or BC56_RS02320 or BC56_RS11015 or BC56_RS20060 or BC56_RS24115 or (BC56_RS21110 or BC56_RS21115) or (BC56_RS10370 or WP_000133587.1) or (BC56_RS21110 or BC56_RS21115 or BC56_RS02085)

2. Gamma-Glutamylcysteine Synthetase, EC 6.3.2.2
   ATP + L-cysteine + L-glutamate → ADP + gamma-L-Glutamyl-L-cysteine + H+ + phosphate  (cytosol)
   Genes: BC56_RS09815 or WP_000611787.1

3. Glutathione Synthetase, EC 6.3.2.3
   ATP + gamma-L-Glutamyl-L-cysteine + Glycine → ADP + Reduced glutathione + H+ + phosphate  (cytosol)
   Genes: BC56_RS08490 or WP_000593272.1

4. Glutathione: 15-HPETE oxidoreductase
   15(S)-HPETE(1-) + 2 Reduced glutathione ⇌ Oxidized glutathione + H2O + (15S)-15-Hydroxy-5,8,11-cis-13-trans-eicosatetraenoate  (cytosol)
   Genes: BC56_RS14705 or WP_001154193.1

5. glutathione disulfide reductase, EC 1.8.1.7
   2 Reduced glutathione + NADP+ ⇌ Oxidized glutathione + H+ + NADPH  (cytosol)
   Genes: BC56_RS06020

6. Glutathione Peroxidase, EC 1.11.1.9
   2 Reduced glutathione + Hydrogen peroxide → Oxidized glutathione + 2 H2O  (cytosol)
   Genes: (WP_001154193.1 or BC56_RS14705) or (BC56_RS14705 or WP_001154193.1)

7. Glutathione:poly(4-glutamyl-cysteinyl)glycine 4-glutamylcysteinyltransferase
   (gamma-Glutamylcysteine)n-glycine + Reduced glutathione ⇌ [Glu(-Cys)]n+1-Gly + Glycine  (cytosol)
   Genes: WP_000595064.1

8. 5-Oxoproline Amidohydrolase (ATP-Hydrolysing) (Ir), EC 3.5.2.9
   5-oxoprolinate + ATP + 2 H2O → ADP + L-glutamate + H+ + phosphate  (cytosol)
   Genes: BC56_RS08535 or WP_000105566.1

9. (5-Glutamyl)-peptide:amino-acid 5-glutamyltransferase, EC 2.3.2.2
   L-3-Cyanoalanine + L-glutamate + H+ ⇌ gamma-Glutamyl-beta-cyanoalanine + H2O  (cytosol)
   Genes: BC56_RS06400

10. (5-Glutamyl)-peptide:amino-acid 5-glutamyltransferase, EC 2.3.2.2
   L-3-Cyanoalanine + L-glutamate + 2 H+ → gamma-Glutamyl-3-aminopropiononitrile + CO2 + H2O  (cytosol)
   Genes: BC56_RS06400

11. Gamma-glutamyltransferase, EC 2.3.2.2
   L-cysteinylglycine + L-glutamate → Reduced glutathione + H2O  (cytosol)
   Genes: BC56_RS06400

12. trypanothione:hydroperoxide oxidoreductase
   N1,N8-Bis(glutathionyl)spermidine + Hydroperoxide ⇌ H2O + ROH + Trypanothione disulfide  (cytosol)
   Genes: WP_000152320.1 or WP_001068682.1

Subsystem: Glutathione metabolism